Pathway: Protein export - Mycoplasma sp. SG1
KEGG pathway myp03060
Organism: Mycoplasma sp. SG1 (Prokaryotes > Bacteria > Mycoplasmatota > Mycoplasma)
Genes are placed on KEGG's reference pathway by orthology. The organism may not use every step.
Only part of this genome's gene assignments is listed here.
Class: Genetic Information Processing > Folding, sorting and degradation

[Genes]
- secA (JRW51_01385): preprotein translocase subunit SecA [K03070; EC 7.4.2.8]
- secG (JRW51_01505): preprotein translocase subunit SecG [K03075]
- secY (JRW51_01005): preprotein translocase subunit SecY [K03076]
- ftsY (JRW51_02735): fused signal recognition particle receptor [K03110]
- yidC (JRW51_00655): YidC/Oxa1 family membrane protein insertase [K03217]
